AC (cumbof/muODE): 4-amino-2-methyl-5-diphosphomethylpyrimidine biosynthesis
Organism: an organism or community that the file does not name
3 reactions and 2 genes.

- H2O + NAD + AIR → 4 H+ + NADH + 2 Formate + 4-Amino-5-phosphomethyl-2-methylpyrimidine in the cytosol. 4-amino-2-methyl-5-phosphomethylpyrimidine synthetase (EC 4.1.99.17), encoded by CP102254_1_2778.
- H+ + ATP + 4-Amino-5-phosphomethyl-2-methylpyrimidine ⇌ ADP + 4-Amino-2-methyl-5-diphosphomethylpyrimidine in the cytosol. ATP:4-amino-2-methyl-5-phosphomethylpyrimidine phosphotransferase (EC 2.7.4.7), encoded by CP102254_1_2021.
- S-Adenosyl-L-methionine + AIR → 2 H+ + L-Methionine + Formate + 4-Amino-5-phosphomethyl-2-methylpyrimidine + 5'-Deoxyadenosine + CO in the cytosol. thiC (gene name) (EC 4.1.99.17), encoded by CP102254_1_2778.

Genes: CP102254_1_2021, CP102254_1_2778